Cardiolipin Biosynthesis CL(19:0/14:0/19:0/14:0) (SMP0672537)

Organism: Escherichia coli K-12
Category: Metabolite Pathway / Metabolic

Summary:
Phospholipids are membrane components in E. coli. The major phospholipids of E. coli are phosphatidylethanolamine, phosphatidylglycerol, and cardiolipin. All phospholipids contain sn-glycerol-3-phosphate esterified with fatty acids at the sn-1 and sn-2 positions. The reaction starts from a glycerone phosphate (dihydroxyacetone phosphate) produced in glycolysis. The glycerone phosphate is transformed into an sn-glycerol 3-phosphate (glycerol 3 phosphate) by NADPH-driven glycerol-3-phosphate dehydrogenase. sn-Glycerol 3-phosphate is transformed to a 1-acyl-sn-glycerol 3-phosphate (lysophosphatidic acid). This can be achieved by an sn-glycerol-3-phosphate acyltransferase that interacts either with a long-chain acyl-CoA or with an acyl-[acp]. The 1-acyl-sn-glycerol 3-phosphate is transformed into a 1,2-diacyl-sn-glycerol 3-phosphate (phosphatidic acid) through a 1-acylglycerol-3-phosphate O-acyltransferase. This compound is then converted into a CPD-diacylglycerol through a CTP phosphatidate cytididyltransferase. CPD-diacylglycerol can be transformed either into an L-1-phosphatidylserine or an L-1-phosphatidylglycerol-phosphate through a phosphatidylserine synthase or a phosphatidylglycerophosphate synthase, respectively. The L-1-phosphatidylserine transforms into L-1-phosphatidylethanolamine through a phosphatidylserine decarboxylase. On the other hand, L-1-phosphatidylglycerol-phosphate gets transformed into an L-1-phosphatidyl-glycerol through a phosphatidylglycerophosphatase. These 2 products combine to produce a cardiolipin and an ethanolamine. The L-1 phosphatidyl-glycerol can also interact with cardiolipin synthase resulting in a glycerol and a cardiolipin.

References:
PMID 8041620, PMID 9278503, PMID 16738553, PMID 10074094, PMID 6251087, PMID 6997313, PMID 1557036, PMID 2995358, PMID 2002065, PMID 9205837, PMID 3042771, PMID 7610040, PMID 3003065, PMID 8195097, PMID 9097040, PMID 2846511, PMID 8940025